Streptomycin biosynthesis in Olsenella massiliensis
Subsystem of 1622075.0 (lanl/friendlyNets), a genome-scale metabolic model of Olsenella massiliensis. It holds 5 reactions and 4 genes.
The model file names no subsystems; reactions are grouped by the subsystem or pathway that their identifiers have in BiGG, VMH, KEGG or MetaCyc, so a group may be only a fragment of its pathway.

1. dTTP:alpha-D-glucose-1-phosphate thymidylyltransferase, EC 2.7.7.24
   Glucose-1-phosphate + TTP → PPi + dTDPglucose  (cytosol)
   Genes: WP_058271218.1

2. dTDPglucose 4,6-hydro-lyase, EC 4.2.1.46
   dTDPglucose → H2O + dTDP-4-oxo-6-deoxy-D-glucose  (cytosol)
   Genes: WP_058271219.1

3. dTDP-4-dehydro-6-deoxy-D-glucose 3,5-epimerase, EC 5.1.3.13
   dTDP-4-oxo-6-deoxy-D-glucose ⇌ dTDP-4-oxo-L-rhamnose  (cytosol)
   Genes: WP_058271301.1

4. dTDP-6-deoxy-L-mannose:NADP+ 4-oxidoreductase, EC 1.1.1.133
   dTDP-rhamnose + NADP ⇌ NADPH + H+ + dTDP-4-oxo-L-rhamnose  (cytosol)
   Genes: WP_058271301.1

5. ATP:D-glucose 6-phosphotransferase, EC 2.7.1.1, 2.7.1.2
   ATP + D-Glucose → ADP + H+ + D-glucose-6-phosphate  (cytosol)
   Genes: WP_058271154.1